One subsystem of Lactobacillus sakei strain RI-394 (Tjmoutinho/Lactobacillus), a genome-scale metabolic model of Latilactobacillus sakei: 6 reactions and 1 gene.
The model file names no subsystems; reactions are grouped by the subsystem or pathway that their identifiers have in BiGG, VMH, KEGG or MetaCyc, so a group may be only a fragment of its pathway.

reaction | equation | compartment | EC | gene rule | PMID
hydroxycinnamoyl-CoA:anthocyanidin 3,5-diglucoside 5-O-glucoside-6'''-O-hydroxycinnamoyltransferase | 4-Coumaroyl-CoA + Pelargonin <=> CoA + Pelargonidin 3-O-beta-D-glucoside 5-O-(6-coumaroyl-beta-D-glucoside) | cytosol | 2.3.1.153 | 1599__SBML_DOT%SBML_DOT__peg_._1740 | -
hydroxycinnamoyl-CoA:anthocyanidin 3,5-diglucoside 5-O-glucoside-6'''-O-hydroxycinnamoyltransferase | Caffeoyl-CoA + Cyanin <=> CoA + Cyanidin 3-glucoside 5-caffeoylglucoside | cytosol | 2.3.1.153 | 1599__SBML_DOT%SBML_DOT__peg_._1740 | -
hydroxycinnamoyl-CoA:anthocyanidin 3,5-diglucoside 5-O-glucoside-6'''-O-hydroxycinnamoyltransferase | Caffeoyl-CoA + Delphin <=> CoA + Delphinidin 3-glucoside 5-caffoyl-glucoside | cytosol | 2.3.1.153 | 1599__SBML_DOT%SBML_DOT__peg_._1740 | -
hydroxycinnamoyl-CoA:anthocyanidin 3,5-diglucoside 5-O-glucoside-6'''-O-hydroxycinnamoyltransferase | 4-Coumaroyl-CoA + Delphin <=> CoA + Delphinidin 3-O-beta-D-glucoside 5-O-(6-coumaroyl-beta-D-glucoside) | cytosol | 2.3.1.153 | 1599__SBML_DOT%SBML_DOT__peg_._1740 | -
hydroxycinnamoyl-CoA:anthocyanidin 3,5-diglucoside 5-O-glucoside-6'''-O-hydroxycinnamoyltransferase | Caffeoyl-CoA + Pelargonin <=> CoA + Pelargonidin 3-glucoside 5-caffeoylglucoside | cytosol | 2.3.1.153 | 1599__SBML_DOT%SBML_DOT__peg_._1740 | -
hydroxycinnamoyl-CoA:anthocyanidin 3,5-diglucoside 5-O-glucoside-6'''-O-hydroxycinnamoyltransferase | 4-Coumaroyl-CoA + Cyanin <=> CoA + Cyanidin 3-O-beta-D-glucoside 5-O-(6-coumaroyl-beta-D-glucoside) | cytosol | 2.3.1.153 | 1599__SBML_DOT%SBML_DOT__peg_._1740 | -

Subsystem: Anthocyanin biosynthesis